# Homologous recombination - Pseudoalteromonas sp. CF6-2
KEGG pathway pscf03440
Organism: Pseudoalteromonas sp. CF6-2 (Prokaryotes > Bacteria > other Gammaproteobacteria > Pseudoalteromonas)
Genes are placed on KEGG's reference pathway by orthology. The organism may not use every step.
Only part of this genome's gene assignments is listed here.
Class: Genetic Information Processing > Replication and repair

## Genes
pnp (L3Q70_11225): polyribonucleotide nucleotidyltransferase [K00962; EC 2.7.7.8]
ruvC (L3Q70_09710): crossover junction endodeoxyribonuclease RuvC [K01159; EC 3.1.21.10]
dnaB (L3Q70_02315): replicative DNA helicase [K02314; EC 5.6.2.3]
dnaG (L3Q70_13655): DNA primase [K02316; EC 2.7.7.101]
polA (L3Q70_14740): DNA polymerase I [K02335; EC 2.7.7.7]
dnaE (L3Q70_10835): DNA polymerase III subunit alpha [K02337; EC 2.7.7.7]
dnaN (L3Q70_00010): DNA polymerase III subunit beta [K02338; EC 2.7.7.7]
dnaX (L3Q70_06615): DNA polymerase III subunit gamma/tau [K02343; EC 2.7.7.7]
priB (L3Q70_02260): primosomal replication protein N [K02686]
ssb (L3Q70_02080): single-strand DNA-binding protein [K03111]
ruvA (L3Q70_09705): Holliday junction branch migration protein RuvA [K03550]
ruvB (L3Q70_09700): holliday junction DNA helicase RuvB [K03551; EC 5.6.2.4]
recA (L3Q70_13065): recombination protein RecA [K03553]
recD (L3Q70_09585): exodeoxyribonuclease V alpha subunit [K03581; EC 3.1.11.5]
recB (L3Q70_09590): exodeoxyribonuclease V beta subunit [K03582; EC 3.1.11.5]
recC (L3Q70_09595): exodeoxyribonuclease V gamma subunit [K03583; EC 3.1.11.5]
recO (L3Q70_12130): DNA repair protein RecO (recombination protein O) [K03584]
recF (L3Q70_00015): DNA replication and repair protein RecF [K03629]
recN (L3Q70_06725): DNA repair protein RecN (Recombination protein N) [K03631]
recG (L3Q70_02470): ATP-dependent DNA helicase RecG [K03655; EC 5.6.2.4]
uvrD (L3Q70_00695): ATP-dependent DNA helicase UvrD/PcrA/SRS2 [K03657; EC 5.6.2.4]
priA (L3Q70_01960): primosomal protein N' (replication factor Y) (superfamily II helicase) [K04066; EC 5.6.2.4]
L3Q70_10275: primosomal replication protein [K04067]
recJ (L3Q70_12605): single-stranded-DNA-specific exonuclease [K07462; EC 3.1.-.-]
